One subsystem of AGORA2 Bacteroides vulgatus ERR2221276, a genome-scale metabolic model of Bacteroides vulgatus ERR2221276, version 2.01: 20 reactions and 18 genes.

- ATP + 2-deoxy-D-ribose -> 2-deoxy-D-ribose 5-phosphate(2-) + ADP + H+ in the cytosol. Deoxyribokinase (EC 2.7.1.15), encoded by ERR2221276.contigs.RAST.CDS.3757.
- 2-deoxy-D-ribose 5-phosphate(2-) <-> Acetaldehyde + Glyceraldehyde 3-phosphate in the cytosol. 2-Deoxy-D-ribose-5-phosphate acetaldehyde-lyase (EC 4.1.2.4), encoded by ERR2221276.contigs.RAST.CDS.2070.
- Glyceraldehyde 3-phosphate + Sedoheptulose 7-phosphate <-> D-Erythrose 4-phosphate + D-Fructose 6-phosphate in the cytosol. Transaldolase (EC 2.2.1.2), encoded by ERR2221276.contigs.RAST.CDS.1841.
- Sedoheptulose 1,7-bisphosphate <-> Dihydroxyacetone phosphate + D-Erythrose 4-phosphate in the cytosol. Sedoheptulose 1,7-bisphosphate D-glyceraldehyde-3-phosphate-lyase (EC 4.1.2.13), encoded by ERR2221276.contigs.RAST.CDS.1975 or ERR2221276.contigs.RAST.CDS.1667.
- D-Erythrose 4-phosphate + D-xylulose 5-phosphate(2-) <-> D-Fructose 6-phosphate + Glyceraldehyde 3-phosphate in the cytosol. Transketolase (EC 2.2.1.1), encoded by ERR2221276.contigs.RAST.CDS.4342 or ERR2221276.contigs.RAST.CDS.2894 or ERR2221276.contigs.RAST.CDS.2895.
- alpha-D-Ribose 5-phosphate + D-xylulose 5-phosphate(2-) <-> Glyceraldehyde 3-phosphate + Sedoheptulose 7-phosphate in the cytosol. Transketolase (EC 2.2.1.1), encoded by ERR2221276.contigs.RAST.CDS.4342 or ERR2221276.contigs.RAST.CDS.2894 or ERR2221276.contigs.RAST.CDS.2895.
- ATP + Sedoheptulose 7-phosphate -> ADP + H+ + Sedoheptulose 1,7-bisphosphate in the cytosol. ATPSedoheptulose 7-phosphate 1-phosphotransferase (EC 2.7.1.11), encoded by ERR2221276.contigs.RAST.CDS.2732 or ERR2221276.contigs.RAST.CDS.577.
- 2-Dehydro-3-deoxy-D-gluconate 6-phosphate -> Glyceraldehyde 3-phosphate + Pyruvate in the cytosol. 2-dehydro-3-deoxy-phosphogluconate aldolase (EC 4.1.2.14), no gene assigned.
- beta-D-glucose 6-phosphate + NADP+ <-> 6-phospho-D-glucono-1,5-lactone + H+ + NADPH in the cytosol. beta-D-Glucose-6-phosphateNADP+ 1-oxoreductase (EC 1.1.1.49), encoded by ERR2221276.contigs.RAST.CDS.179.
- 6-phospho-D-glucono-1,5-lactone + H2O -> 6-Phospho-D-gluconate + H+ in the cytosol. 6-Phosphogluconolactonase (EC 3.1.1.31), encoded by ERR2221276.contigs.RAST.CDS.180.
- 6-Phospho-D-gluconate + NADP+ -> CO2 + NADPH + D-ribulose 5-phosphate(2-) in the cytosol. Phosphogluconate Dehydrogenase (EC 1.1.1.351, 1.1.1.44), encoded by ERR2221276.contigs.RAST.CDS.178.
- D-ribulose 5-phosphate(2-) <-> D-xylulose 5-phosphate(2-) in the cytosol. Ribulose 5-Phosphate 3-Epimerase (EC 5.1.3.1), encoded by ERR2221276.contigs.RAST.CDS.1487.
- alpha-D-Ribose 5-phosphate <-> D-ribulose 5-phosphate(2-) in the cytosol. Ribose-5-Phosphate Isomerase (EC 5.3.1.6), encoded by ERR2221276.contigs.RAST.CDS.4341.
- 6-Phospho-D-gluconate + NAD+ -> CO2 + NADH + D-ribulose 5-phosphate(2-) in the cytosol. phosphogluconate dehydrogenase, NAD-dependent, encoded by ERR2221276.contigs.RAST.CDS.178.
- D-Glucose 6-phosphate + NADP+ -> 6-phospho-D-glucono-1,5-lactone + H+ + NADPH in the cytosol. glucose 6-phosphate dehydrogenase, encoded by ERR2221276.contigs.RAST.CDS.179.
- ATP + D-ribose -> ADP + H+ + alpha-D-Ribose 5-phosphate in the cytosol. Ribokinase (EC 2.7.1.15), encoded by ERR2221276.contigs.RAST.CDS.3757.
- ATP + alpha-D-Ribose 5-phosphate <-> AMP + H+ + 5-Phospho-alpha-D-ribose 1-diphosphate in the cytosol. Phosphoribosylpyrophosphate Synthetase (EC 2.7.6.1), encoded by ERR2221276.contigs.RAST.CDS.2800.
- ATP + D-ribulose -> ADP + H+ + D-ribulose 5-phosphate(2-) in the cytosol. D-Ribulokinase (EC 2.7.1.47), encoded by ERR2221276.contigs.RAST.CDS.4343.
- ATP + L-Ribulose -> ADP + H+ + L-Ribulose 5-phosphate in the cytosol. L-ribulokinase (L-ribulose) (EC 2.7.1.16), encoded by ERR2221276.contigs.RAST.CDS.4343.
- ATP + D-xylulose -> ADP + H+ + D-xylulose 5-phosphate(2-) in the cytosol. Xylulokinase (EC 2.7.1.17), encoded by ERR2221276.contigs.RAST.CDS.1297.

Genes: ERR2221276.contigs.RAST.CDS.3757, ERR2221276.contigs.RAST.CDS.2070, ERR2221276.contigs.RAST.CDS.1975, ERR2221276.contigs.RAST.CDS.1667, ERR2221276.contigs.RAST.CDS.179, ERR2221276.contigs.RAST.CDS.178, ERR2221276.contigs.RAST.CDS.2732, ERR2221276.contigs.RAST.CDS.577, ERR2221276.contigs.RAST.CDS.180, ERR2221276.contigs.RAST.CDS.2800, ERR2221276.contigs.RAST.CDS.4343, ERR2221276.contigs.RAST.CDS.1487, ERR2221276.contigs.RAST.CDS.4341, ERR2221276.contigs.RAST.CDS.1841, ERR2221276.contigs.RAST.CDS.4342, ERR2221276.contigs.RAST.CDS.2894, ERR2221276.contigs.RAST.CDS.2895, ERR2221276.contigs.RAST.CDS.1297

Subsystem: Pentose phosphate pathway